One subsystem of Helicobacter_pylori_J99_SEED_model (yw595/SEED), a genome-scale metabolic model of Helicobacter pylori J99: 4 reactions and 4 genes.

reaction | equation | compartment | EC | gene rule | PMID
L-Arginine carboxy-lyase | L-Arginine + H+ => CO2 + Agmatine | cytosol | 4.1.1.19 | peg.957 | -
Agmatine iminohydrolase | H2O + Agmatine => NH3 + N-Carbamoylputrescine | cytosol | 3.5.3.12 | peg.42 | -
N-Carbamoylputrescine amidohydrolase | H2O + 2 H+ + N-Carbamoylputrescine => CO2 + NH3 + Putrescine | cytosol | 3.5.1.53 | peg.690 | -
S-Adenosylmethioninamine:putrescine 3-aminopropyltransferase | Putrescine + S-Adenosylmethioninamine <=> H+ + 5-Methylthioadenosine + Spermidine | cytosol | 2.5.1.16 | peg.767 | -

Genes: peg.690, peg.957, peg.767, peg.42

Subsystem: Polyamine Metabolism